997879.7 (emmamglass/PATHGENN): genome-scale metabolic model of Bacteroides fragilis CL03T12C07
File 997879.7.sbml in the GitHub repository emmamglass/PATHGENN.

The model has 1168 reactions, 1262 metabolites and 1124 genes. Metabolites by compartment: cytosol 1224, extracellular 38.
The model file names no subsystems; reactions are grouped by the subsystem or pathway that their identifiers have in BiGG, VMH, KEGG or MetaCyc, so a group may be only a fragment of its pathway.

Subsystems (reactions, genes):
- Reactions with no subsystem: 105, 204
- Purine metabolism: 73, 97
- Pyrimidine metabolism: 66, 57
- Fatty acid biosynthesis: 43, 22
- Exchange and demand reactions: 42, 0
- Porphyrin and chlorophyll metabolism: 34, 44
- Transport: 34, 0
- Arginine and proline metabolism: 29, 27
- Glycolysis / Gluconeogenesis: 25, 44
- Amino sugar and nucleotide sugar metabolism: 24, 62
- Cysteine and methionine metabolism: 24, 40
- Glycine, serine and threonine metabolism: 23, 30
- Glycerophospholipid metabolism: 22, 23
- Galactose metabolism: 21, 54
- Alanine, aspartate and glutamate metabolism: 20, 34
- Metabolism of xenobiotics by cytochrome P450: 20, 2
- Ubiquinone and other terpenoid-quinone biosynthesis: 20, 21
- Fructose and mannose metabolism: 18, 29
- Phenylalanine, tyrosine and tryptophan biosynthesis: 18, 23
- Pentose phosphate pathway: 17, 22
- One carbon pool by folate: 17, 14
- Folate biosynthesis: 17, 20
- Valine, leucine and isoleucine biosynthesis: 17, 12
- Histidine metabolism: 16, 19
- Nicotinate and nicotinamide metabolism: 14, 18
- Pyruvate metabolism: 14, 21
- Vitamin B6 metabolism: 14, 11
- Pantothenate and CoA biosynthesis: 14, 13
- Lipopolysaccharide biosynthesis: 14, 17
- Lysine biosynthesis: 13, 19
- Starch and sucrose metabolism: 13, 41
- Valine, leucine and isoleucine degradation: 12, 13
- Pentose and glucuronate interconversions: 12, 12
- Terpenoid backbone biosynthesis: 12, 11
- Riboflavin metabolism: 12, 13
- Citrate cycle (TCA cycle): 11, 18
- Drug metabolism - other enzymes: 9, 11
- Glyoxylate and dicarboxylate metabolism: 9, 18
- Propanoate metabolism: 9, 10
- Glutathione metabolism: 9, 16
- Thiamine metabolism: 8, 17
- Butanoate metabolism: 8, 5
- Tryptophan metabolism: 8, 7
- Streptomycin biosynthesis: 7, 28
- Phenylalanine metabolism: 7, 14
- Chlorocyclohexane and chlorobenzene degradation: 7, 5
- Biotin metabolism: 6, 8
- Peptidoglycan biosynthesis: 6, 11
- Methane metabolism: 6, 9
- Inositol phosphate metabolism: 6, 7
- Selenocompound metabolism: 6, 28
- Fatty Acid Degradation: 6, 5
- Glucosinolate biosynthesis: 6, 1
- Nitrogen metabolism: 6, 13
- Toluene degradation: 6, 5
- Glycerolipid metabolism: 5, 13
- Sphingolipid metabolism: 5, 46
- Taurine and hypotaurine metabolism: 5, 4
- Naphthalene degradation: 5, 3
- Drug metabolism - cytochrome P450: 4, 2
- Tyrosine metabolism: 4, 3
- Sulfur metabolism: 4, 6
- Ascorbate and aldarate metabolism: 4, 5
- beta-Alanine metabolism: 4, 6
- Chloroalkane and chloroalkene degradation: 4, 3
- Limonene and pinene degradation: 4, 3
- D-Glutamine and D-glutamate metabolism: 4, 4
- Primary bile acid biosynthesis: 4, 1
- D-Alanine metabolism: 3, 6
- Cyanoamino acid metabolism: 3, 13
- Retinol metabolism: 3, 2
- Benzoate degradation: 3, 6
- fatty acid beta-oxidation II (peroxisome): 3, 3
- Phosphonate and phosphinate metabolism: 3, 3
- Monoterpenoid biosynthesis: 3, 1
- Fluorobenzoate degradation: 3, 4
- Steroid hormone biosynthesis: 3, 3
- Lipoic acid metabolism: 3, 4
- Nitrotoluene degradation: 3, 1
- dTDP-3-acetamido-alpha-D-fucose biosynthesis: 2, 2
- Carbon fixation in photosynthetic organisms: 2, 5
- Aminobenzoate degradation: 2, 3
- Phenylpropanoid biosynthesis: 2, 13
- Ether lipid metabolism: 2, 2
- Butirosin and neomycin biosynthesis: 2, 5
- Polycyclic aromatic hydrocarbon degradation: 2, 3
- Arachidonic acid metabolism: 2, 5
- N-Glycan biosynthesis: 1, 6
- Glycosphingolipid biosynthesis - ganglio series: 1, 16
- superpathway of (Kdo)2-lipid A biosynthesis: 1, 2
- enterobacterial common antigen biosynthesis: 1, 7
- pyruvate fermentation to acetate and lactate I: 1, 2
- superpathway of cytosolic glycolysis (plants), pyruvate dehydrogenase and TCA cycle: 1, 3
- superpathway of seleno-compound metabolism: 1, 4
- Biosynthesis of ansamycins: 1, 3
- Styrene degradation: 1, 2
- lactose degradation II: 1, 24
- C5-Branched dibasic acid metabolism: 1, 3
- Biosynthesis of type II polyketide backbone: 1, 1
- Biosynthesis of unsaturated fatty acids: 1, 7
- beta-alanine biosynthesis II: 1, 2
- S-methyl-5'-thioadenosine degradation III: 1, 1
- Polyketide sugar unit biosynthesis: 1, 1
- molybdenum cofactor biosynthesis: 1, 2
- Kdo transfer to lipid IVA III (Chlamydia): 1, 1
- Caprolactam degradation: 1, 1
- Dioxin degradation: 1, 2
- Lysine degradation: 1, 1
- cyanate degradation: 1, 2
- Biosynthesis of type II polyketide products: 1, 1
- Xylene degradation: 1, 1
- iron reduction and absorption: 1, 0
- thiazole biosynthesis III (eukaryotes): 1, 0
- thiazole component of thiamine diphosphate biosynthesis IV: 1, 0
- C4 photosynthetic carbon assimilation cycle, NAD-ME type: 1, 0

Biomass reaction Biomass Reaction: 0.4 Protein biosynthesis + 0.15 RNA transcription + 0.05 DNA replication + 0.05 Lipid + 0.2 Cofactor Pool + 20 H2O + 20 ATP => Biomass + 20 ADP + 20 Phosphate